Cardiolipin Biosynthesis CL(16:1(9Z)/18:2(9Z,12Z)/22:5(7Z,10Z,13Z,16Z,19Z)/22:5(4Z,7Z,10Z,13Z,16Z)) (SMP0027766, PW028643)

Organism: Homo sapiens
Category: Metabolic

Description
Cardiolipin (CL) is an important component of the inner mitochondrial membrane where it constitutes about 20% of the total lipid composition. It is essential for the optimal function of numerous enzymes that are involved in mitochondrial energy metabolism. (Wikipedia) Cardiolipin biosynthesis occurs mainly in the mitochondria, but there also exists an alternative synthesis route for CDP-diacylglycerol that takes place in the endoplasmic reticulum. This second route may supplement this pathway. All membrane-localized enzymes are coloured dark green in the image. First, dihydroxyacetone phosphate (or glycerone phosphate) from glycolysis is used by the cytosolic enzyme glycerol-3-phosphate dehydrogenase [NAD(+)] to synthesize sn-glycerol 3-phosphate. Second, the mitochondrial outer membrane enzyme glycerol-3-phosphate acyltransferase esterifies an acyl-group to the sn-1 position of sn-glycerol 3-phosphate to form 1-acyl-sn-glycerol 3-phosphate (lysophosphatidic acid or LPA). Third, the enzyme 1-acyl-sn-glycerol-3-phosphate acyltransferase converts LPA into phosphatidic acid (PA or 1,2-diacyl-sn-glycerol 3-phosphate) by esterifying an acyl-group to the sn-2 position of the glycerol backbone. PA is then transferred to the inner mitochondrial membrane to continue cardiolipin synthesis. Fourth, magnesium-dependent phosphatidate cytidylyltransferase catalyzes the conversion of PA into CDP-diacylglycerol. Fifth, CDP-diacylglycerol--glycerol-3-phosphate 3-phosphatidyltransferase synthesizes phosphatidylglycerophosphate (PGP). Sixth, phosphatidylglycerophosphatase and protein-tyrosine phosphatase dephosphorylates PGP to form phosphatidylglycerol (PG). Last, cardiolipin synthase catalyzes the synthesis of cardiolipin by transferring a phosphatidyl group from a second CDP-diacylglycerol to PG. It requires a divalent metal cation cofactor.

Reactions and transport
1. NADH + Dihydroxyacetone phosphate + Hydrogen Ion => NAD + Glycerol 3-phosphate; enzyme: Glycerol-3-phosphate dehydrogenase [NAD(+)], cytoplasmic (GPD1)
2. Palmitoleyl-CoA + Glycerol 3-phosphate => Coenzyme A + LPA(16:1(9Z)/0:0); enzyme: Glycerol-3-phosphate acyltransferase 1, mitochondrial (GPAM)
3. Linoleoyl-CoA + LPA(16:1(9Z)/0:0) => Coenzyme A + PA(16:1(9Z)/18:2(9Z,12Z)); enzyme: 1-acyl-sn-glycerol-3-phosphate acyltransferase epsilon (AGPAT5)
4. PA(16:1(9Z)/18:2(9Z,12Z)) + Cytidine triphosphate => Pyrophosphate + CDP-DG(16:1(9Z)/18:2(9Z,12Z)); enzyme: Phosphatidate cytidylyltransferase 2 (CDS2); EC 2.7.7.41
5. CDP-DG(16:1(9Z)/18:2(9Z,12Z)) + Glycerol 3-phosphate => Cytidine monophosphate + PGP(16:1(9Z)/18:2(9Z,12Z)); enzyme: CDP-diacylglycerol--glycerol-3-phosphate 3-phosphatidyltransferase, mitochondrial (PGS1); EC 2.7.8.5
6. Water + PGP(16:1(9Z)/18:2(9Z,12Z)) => PG(16:1(9Z)/18:2(9Z,12Z)) + Phosphate; enzyme: Phosphatidylglycerophosphatase and protein-tyrosine phosphatase 1 (PTPMT1)
7. PG(16:1(9Z)/18:2(9Z,12Z)) + CDP-DG(22:5(7Z,10Z,13Z,16Z,19Z)/22:5(4Z,7Z,10Z,13Z,16Z)) => Cytidine monophosphate + CL(16:1(9Z)/18:2(9Z,12Z)/22:5(7Z,10Z,13Z,16Z,19Z)/22:5(4Z,7Z,10Z,13Z,16Z)); enzyme: Cardiolipin synthase (CRLS1)

Linked pathways
Glycolysis via Dihydroxyacetone phosphate

Proteins
Phosphatidate cytidylyltransferase 2 (CDS2, O95674); Cardiolipin synthase (CRLS1, Q9UJA2); CDP-diacylglycerol--glycerol-3-phosphate 3-phosphatidyltransferase, mitochondrial (PGS1, Q32NB8); Glycerol-3-phosphate acyltransferase 1, mitochondrial (GPAM, Q9HCL2); Glycerol-3-phosphate dehydrogenase [NAD(+)], cytoplasmic (GPD1, P21695); Phosphatidylglycerophosphatase and protein-tyrosine phosphatase 1 (PTPMT1, Q8WUK0); 1-acyl-sn-glycerol-3-phosphate acyltransferase epsilon (AGPAT5, Q9NUQ2)

Metabolites
CDP-DG(16:1(9Z)/18:2(9Z,12Z)); CDP-DG(22:5(7Z,10Z,13Z,16Z,19Z)/22:5(4Z,7Z,10Z,13Z,16Z)); CL(16:1(9Z)/18:2(9Z,12Z)/22:5(7Z,10Z,13Z,16Z,19Z)/22:5(4Z,7Z,10Z,13Z,16Z)); Coenzyme A; Cytidine monophosphate; Cytidine triphosphate; Dihydroxyacetone phosphate; Glycerol 3-phosphate; Hydrogen Ion; LPA(16:1(9Z)/0:0); Linoleoyl-CoA; NAD; NADH; PA(16:1(9Z)/18:2(9Z,12Z)); PG(16:1(9Z)/18:2(9Z,12Z)); PGP(16:1(9Z)/18:2(9Z,12Z)); Palmitoleyl-CoA; Phosphate; Pyrophosphate; Water

References
PMID 16678169, PMID 21173190, PMID 22409430, PMID 18238778, PMID 16460752, PMID 24549054, PMID 7772607, PMID 14702039, PMID 17974005